Pathway: Metabolic pathways - Flavobacterium nakdongense (part 1 of 3)
KEGG pathway fnd01100
Organism: Flavobacterium nakdongense (Prokaryotes > Bacteria > Bacteroidota > Flavobacterium)
Derived from the reference map by orthology, which does not show that the pathway is active here.
Only part of this genome's gene assignments is listed here.
Class: Pathway map

[Fatty acid biosynthesis, elongation (module M00083, complete in this genome)]
1) Acetyl-[acyl-carrier protein] + Malonyl-[acyl-carrier protein] <=> Acetoacetyl-[acp]. Acetyl-[acyl-carrier protein] + Malonyl-[acyl-carrier protein] <=> Acetoacetyl-[acp] + CO2 + Acyl-carrier protein (R04355, EC 2.3.1.179). Catalysed by 3-oxoacyl-[acyl-carrier-protein] synthase II: fabF (RF683_00380).
2) Acetoacetyl-[acp] <=> (3R)-3-Hydroxybutanoyl-[acyl-carrier protein]. (3R)-3-Hydroxybutanoyl-[acyl-carrier protein] + NADP+ <=> Acetoacetyl-[acp] + NADPH + H+ (R04533, EC 1.1.1.100). Catalysed by 3-oxoacyl-[acyl-carrier protein] reductase: fabG (RF683_04815).
3) (3R)-3-Hydroxybutanoyl-[acyl-carrier protein] <=> But-2-enoyl-[acyl-carrier protein]. (3R)-3-Hydroxybutanoyl-[acyl-carrier protein] <=> But-2-enoyl-[acyl-carrier protein] + H2O (R04428, EC 4.2.1.59). Catalysed by UDP-3-O-[3-hydroxymyristoyl] N-acetylglucosamine deacetylase / 3-hydroxyacyl-[acyl-carrier-protein] dehydratase: RF683_04850.
4) But-2-enoyl-[acyl-carrier protein] <=> Butyryl-[acp]. Butyryl-[acp] + NAD+ <=> But-2-enoyl-[acyl-carrier protein] + NADH + H+ (R04429, EC 1.3.1.9). Catalysed by enoyl-[acyl-carrier protein] reductase / trans-2-enoyl-CoA reductase (NAD+): RF683_06550.
5) Butyryl-[acp] + Malonyl-[acyl-carrier protein] <=> 3-Oxohexanoyl-[acp]. Butyryl-[acp] + Malonyl-[acyl-carrier protein] <=> 3-Oxohexanoyl-[acp] + CO2 + Acyl-carrier protein (R04952, EC 2.3.1.179). Catalysed by 3-oxoacyl-[acyl-carrier-protein] synthase II: fabF.
6) 3-Oxohexanoyl-[acp] <=> (3R)-3-Hydroxyhexanoyl-[acyl-carrier protein]. (3R)-3-Hydroxyhexanoyl-[acyl-carrier protein] + NADP+ <=> 3-Oxohexanoyl-[acp] + NADPH + H+ (R04953, EC 1.1.1.100). Catalysed by 3-oxoacyl-[acyl-carrier protein] reductase: fabG.
7) (3R)-3-Hydroxyhexanoyl-[acyl-carrier protein] <=> trans-Hex-2-enoyl-[acp]. (3R)-3-Hydroxyhexanoyl-[acyl-carrier protein] <=> trans-Hex-2-enoyl-[acp] + H2O (R04954, EC 4.2.1.59). Catalysed by UDP-3-O-[3-hydroxymyristoyl] N-acetylglucosamine deacetylase / 3-hydroxyacyl-[acyl-carrier-protein] dehydratase: RF683_04850.
8) trans-Hex-2-enoyl-[acp] <=> Hexanoyl-[acp]. Hexanoyl-[acp] + NAD+ <=> trans-Hex-2-enoyl-[acp] + NADH + H+ (R04955, EC 1.3.1.9). Catalysed by enoyl-[acyl-carrier protein] reductase / trans-2-enoyl-CoA reductase (NAD+): RF683_06550.
9) Hexanoyl-[acp] + Malonyl-[acyl-carrier protein] <=> 3-Oxooctanoyl-[acp]. Hexanoyl-[acp] + Malonyl-[acyl-carrier protein] <=> 3-Oxooctanoyl-[acp] + CO2 + Acyl-carrier protein (R04957, EC 2.3.1.179). Catalysed by 3-oxoacyl-[acyl-carrier-protein] synthase II: fabF.
10) 3-Oxooctanoyl-[acp] <=> (3R)-3-Hydroxyoctanoyl-[acyl-carrier protein]. (3R)-3-Hydroxyoctanoyl-[acyl-carrier protein] + NADP+ <=> 3-Oxooctanoyl-[acp] + NADPH + H+ (R04536, EC 1.1.1.100). Catalysed by 3-oxoacyl-[acyl-carrier protein] reductase: fabG.
11) (3R)-3-Hydroxyoctanoyl-[acyl-carrier protein] <=> trans-Oct-2-enoyl-[acp]. (3R)-3-Hydroxyoctanoyl-[acyl-carrier protein] <=> trans-Oct-2-enoyl-[acp] + H2O (R04537, EC 4.2.1.59). Catalysed by UDP-3-O-[3-hydroxymyristoyl] N-acetylglucosamine deacetylase / 3-hydroxyacyl-[acyl-carrier-protein] dehydratase: RF683_04850.
12) trans-Oct-2-enoyl-[acp] <=> Octanoyl-[acp]. Octanoyl-[acp] + NAD+ <=> trans-Oct-2-enoyl-[acp] + NADH + H+ (R04958, EC 1.3.1.9). Catalysed by enoyl-[acyl-carrier protein] reductase / trans-2-enoyl-CoA reductase (NAD+): RF683_06550.
13) Octanoyl-[acp] + Malonyl-[acyl-carrier protein] <=> 3-Oxodecanoyl-[acp]. Octanoyl-[acp] + Malonyl-[acyl-carrier protein] <=> 3-Oxodecanoyl-[acp] + CO2 + Acyl-carrier protein (R04960, EC 2.3.1.179). Catalysed by 3-oxoacyl-[acyl-carrier-protein] synthase II: fabF.
14) 3-Oxodecanoyl-[acp] <=> (3R)-3-Hydroxydecanoyl-[acyl-carrier protein]. (3R)-3-Hydroxydecanoyl-[acyl-carrier protein] + NADP+ <=> 3-Oxodecanoyl-[acp] + NADPH (R04534, EC 1.1.1.100). Catalysed by 3-oxoacyl-[acyl-carrier protein] reductase: fabG.
15) (3R)-3-Hydroxydecanoyl-[acyl-carrier protein] <=> trans-Dec-2-enoyl-[acp]. (3R)-3-Hydroxydecanoyl-[acyl-carrier protein] <=> trans-Dec-2-enoyl-[acp] + H2O (R04535, EC 4.2.1.59). Catalysed by UDP-3-O-[3-hydroxymyristoyl] N-acetylglucosamine deacetylase / 3-hydroxyacyl-[acyl-carrier-protein] dehydratase: RF683_04850.
16) trans-Dec-2-enoyl-[acp] <=> Decanoyl-[acp]. Decanoyl-[acp] + NAD+ <=> trans-Dec-2-enoyl-[acp] + NADH + H+ (R04961, EC 1.3.1.9). Catalysed by enoyl-[acyl-carrier protein] reductase / trans-2-enoyl-CoA reductase (NAD+): RF683_06550.
17) Decanoyl-[acp] + Malonyl-[acyl-carrier protein] <=> 3-Oxododecanoyl-[acp]. Decanoyl-[acp] + Malonyl-[acyl-carrier protein] <=> 3-Oxododecanoyl-[acp] + CO2 + Acyl-carrier protein (R04963, EC 2.3.1.179). Catalysed by 3-oxoacyl-[acyl-carrier-protein] synthase II: fabF.
18) 3-Oxododecanoyl-[acp] <=> (3R)-3-Hydroxydodecanoyl-[acyl-carrier protein]. (3R)-3-Hydroxydodecanoyl-[acyl-carrier protein] + NADP+ <=> 3-Oxododecanoyl-[acp] + NADPH + H+ (R04964, EC 1.1.1.100). Catalysed by 3-oxoacyl-[acyl-carrier protein] reductase: fabG.
19) (3R)-3-Hydroxydodecanoyl-[acyl-carrier protein] <=> trans-Dodec-2-enoyl-[acp]. (3R)-3-Hydroxydodecanoyl-[acyl-carrier protein] <=> trans-Dodec-2-enoyl-[acp] + H2O (R04965, EC 4.2.1.59). Catalysed by UDP-3-O-[3-hydroxymyristoyl] N-acetylglucosamine deacetylase / 3-hydroxyacyl-[acyl-carrier-protein] dehydratase: RF683_04850.
20) trans-Dodec-2-enoyl-[acp] <=> Dodecanoyl-[acyl-carrier protein]. Dodecanoyl-[acyl-carrier protein] + NAD+ <=> trans-Dodec-2-enoyl-[acp] + NADH + H+ (R04724, EC 1.3.1.9). Catalysed by enoyl-[acyl-carrier protein] reductase / trans-2-enoyl-CoA reductase (NAD+): RF683_06550.
21) Dodecanoyl-[acyl-carrier protein] + Malonyl-[acyl-carrier protein] <=> 3-Oxotetradecanoyl-[acp]. Dodecanoyl-[acyl-carrier protein] + Malonyl-[acyl-carrier protein] <=> 3-Oxotetradecanoyl-[acp] + CO2 + Acyl-carrier protein (R04726, EC 2.3.1.179). Catalysed by 3-oxoacyl-[acyl-carrier-protein] synthase II: fabF.
22) 3-Oxotetradecanoyl-[acp] <=> (3R)-3-Hydroxytetradecanoyl-[acyl-carrier protein]. (3R)-3-Hydroxytetradecanoyl-[acyl-carrier protein] + NADP+ <=> 3-Oxotetradecanoyl-[acp] + NADPH + H+ (R04566, EC 1.1.1.100). Catalysed by 3-oxoacyl-[acyl-carrier protein] reductase: fabG.
23) (3R)-3-Hydroxytetradecanoyl-[acyl-carrier protein] <=> trans-Tetradec-2-enoyl-[acp]. (3R)-3-Hydroxytetradecanoyl-[acyl-carrier protein] <=> trans-Tetradec-2-enoyl-[acp] + H2O (R04568, EC 4.2.1.59). Catalysed by UDP-3-O-[3-hydroxymyristoyl] N-acetylglucosamine deacetylase / 3-hydroxyacyl-[acyl-carrier-protein] dehydratase: RF683_04850.
24) trans-Tetradec-2-enoyl-[acp] <=> Tetradecanoyl-[acp]. Tetradecanoyl-[acp] + NAD+ <=> trans-Tetradec-2-enoyl-[acp] + NADH + H+ (R04966, EC 1.3.1.9). Catalysed by enoyl-[acyl-carrier protein] reductase / trans-2-enoyl-CoA reductase (NAD+): RF683_06550.
25) Tetradecanoyl-[acp] + Malonyl-[acyl-carrier protein] <=> 3-Oxohexadecanoyl-[acp]. Tetradecanoyl-[acp] + Malonyl-[acyl-carrier protein] <=> 3-Oxohexadecanoyl-[acp] + CO2 + Acyl-carrier protein (R04968, EC 2.3.1.179). Catalysed by 3-oxoacyl-[acyl-carrier-protein] synthase II: fabF.
26) 3-Oxohexadecanoyl-[acp] <=> (3R)-3-Hydroxypalmitoyl-[acyl-carrier protein]. (3R)-3-Hydroxypalmitoyl-[acyl-carrier protein] + NADP+ <=> 3-Oxohexadecanoyl-[acp] + NADPH + H+ (R04543, EC 1.1.1.100). Catalysed by 3-oxoacyl-[acyl-carrier protein] reductase: fabG.
27) (3R)-3-Hydroxypalmitoyl-[acyl-carrier protein] <=> trans-Hexadec-2-enoyl-[acp]. (3R)-3-Hydroxypalmitoyl-[acyl-carrier protein] <=> trans-Hexadec-2-enoyl-[acp] + H2O (R04544, EC 4.2.1.59). Catalysed by UDP-3-O-[3-hydroxymyristoyl] N-acetylglucosamine deacetylase / 3-hydroxyacyl-[acyl-carrier-protein] dehydratase: RF683_04850.
28) trans-Hexadec-2-enoyl-[acp] <=> Hexadecanoyl-[acp]. Hexadecanoyl-[acp] + NAD+ <=> trans-Hexadec-2-enoyl-[acp] + NADH + H+ (R04969, EC 1.3.1.9). Catalysed by enoyl-[acyl-carrier protein] reductase / trans-2-enoyl-CoA reductase (NAD+): RF683_06550.

[Valine/isoleucine biosynthesis, pyruvate => valine / 2-oxobutanoate => isoleucine (module M00019, complete in this genome)]
1) Pyruvate <=> (S)-2-Acetolactate. (S)-2-Acetolactate + CO2 <=> 2 Pyruvate (R00226, EC 2.2.1.6). Catalysed by acetolactate synthase I/II/III large subunit: ilvB (RF683_05385); acetolactate synthase I/III small subunit: ilvN (RF683_05380).
2) (S)-2-Acetolactate <=> 3-Hydroxy-3-methyl-2-oxobutanoic acid (R05071, EC 1.1.1.86). Catalysed by ketol-acid reductoisomerase: ilvC (RF683_05375).
3) 3-Hydroxy-3-methyl-2-oxobutanoic acid => (R)-2,3-Dihydroxy-3-methylbutanoate. (R)-2,3-Dihydroxy-3-methylbutanoate + NADP+ <=> 3-Hydroxy-3-methyl-2-oxobutanoic acid + NADPH + H+ (R04440, EC 1.1.1.86). Catalysed by ketol-acid reductoisomerase: ilvC.
- Alternative to steps 2-3: (S)-2-Acetolactate => (R)-2,3-Dihydroxy-3-methylbutanoate. (R)-2,3-Dihydroxy-3-methylbutanoate + NADP+ <=> (S)-2-Acetolactate + NADPH + H+ (R04439, EC 1.1.1.86). Catalysed by ketol-acid reductoisomerase: ilvC.
4) (R)-2,3-Dihydroxy-3-methylbutanoate <=> 3-Methyl-2-oxobutanoic acid. (R)-2,3-Dihydroxy-3-methylbutanoate <=> 3-Methyl-2-oxobutanoic acid + H2O (R04441, EC 4.2.1.9). Catalysed by dihydroxy-acid dehydratase: ilvD (RF683_05390).
5) 3-Methyl-2-oxobutanoic acid <=> L-Valine. L-Valine + 2-Oxoglutarate <=> 3-Methyl-2-oxobutanoic acid + L-Glutamate (R01214, EC 2.6.1.42). Catalysed by branched-chain amino acid aminotransferase: RF683_04165.
6) New starting compound: 2-Oxobutanoate <=> (S)-2-Aceto-2-hydroxybutanoate. Pyruvate + 2-Oxobutanoate <=> (S)-2-Aceto-2-hydroxybutanoate + CO2 (R08648, EC 2.2.1.6). Catalysed by acetolactate synthase I/II/III large subunit: ilvB; acetolactate synthase I/III small subunit: ilvN.
7) (S)-2-Aceto-2-hydroxybutanoate <=> (R)-3-Hydroxy-3-methyl-2-oxopentanoate (R05069, EC 1.1.1.86). Catalysed by ketol-acid reductoisomerase: ilvC.
8) (R)-3-Hydroxy-3-methyl-2-oxopentanoate => (R)-2,3-Dihydroxy-3-methylpentanoate. (R)-2,3-Dihydroxy-3-methylpentanoate + NADP+ <=> (R)-3-Hydroxy-3-methyl-2-oxopentanoate + NADPH + H+ (R05068, EC 1.1.1.86). Catalysed by ketol-acid reductoisomerase: ilvC.
9) (R)-2,3-Dihydroxy-3-methylpentanoate <=> (S)-3-Methyl-2-oxopentanoic acid. (R)-2,3-Dihydroxy-3-methylpentanoate <=> (S)-3-Methyl-2-oxopentanoic acid + H2O (R05070, EC 4.2.1.9). Catalysed by dihydroxy-acid dehydratase: ilvD.
10) (S)-3-Methyl-2-oxopentanoic acid <=> L-Isoleucine. L-Isoleucine + 2-Oxoglutarate <=> (S)-3-Methyl-2-oxopentanoic acid + L-Glutamate (R02199, EC 2.6.1.42). Catalysed by branched-chain amino acid aminotransferase: RF683_04165.

[Heme biosynthesis, plants and bacteria, glutamate => heme (module M00121, complete in this genome)]
1) L-Glutamate <=> L-Glutamyl-tRNA(Glu). tRNA(Glu) + L-Glutamate + ATP <=> L-Glutamyl-tRNA(Glu) + Diphosphate + AMP (R05578, EC 6.1.1.17). Catalysed by glutamyl-tRNA synthetase: gltX (RF683_10215).
2) L-Glutamyl-tRNA(Glu) <=> (S)-4-Amino-5-oxopentanoate. L-Glutamyl-tRNA(Glu) + NADPH + H+ <=> (S)-4-Amino-5-oxopentanoate + tRNA(Glu) + NADP+ (R04109, EC 1.2.1.70). Catalysed by glutamyl-tRNA reductase: hemA (RF683_09705).
3) (S)-4-Amino-5-oxopentanoate <=> 5-Aminolevulinate. 5-Aminolevulinate <=> (S)-4-Amino-5-oxopentanoate (R02272, EC 5.4.3.8). Catalysed by glutamate-1-semialdehyde 2,1-aminomutase: hemL (RF683_02320).
4) 5-Aminolevulinate <=> Porphobilinogen. 2 5-Aminolevulinate <=> Porphobilinogen + 2 H2O (R00036, EC 4.2.1.24). Catalysed by porphobilinogen synthase: hemB (RF683_09745).
5) Porphobilinogen <=> Hydroxymethylbilane. 4 Porphobilinogen + H2O <=> Hydroxymethylbilane + 4 Ammonia (R00084, EC 2.5.1.61). Catalysed by hydroxymethylbilane synthase: hemC (RF683_09710).
6) Hydroxymethylbilane <=> Uroporphyrinogen III. Reaction R03165.
7) Uroporphyrinogen III <=> Coproporphyrinogen III. Uroporphyrinogen III <=> Coproporphyrinogen III + 4 CO2 (R03197, EC 4.1.1.37). Catalysed by uroporphyrinogen decarboxylase: hemE (RF683_09720).
8) Coproporphyrinogen III <=> Protoporphyrinogen IX. Coproporphyrinogen III + Oxygen <=> Protoporphyrinogen IX + 2 CO2 + 2 H2O (R03220, EC 1.3.3.3). Catalysed by coproporphyrinogen III oxidase: hemF (RF683_09730). Alternatively: Coproporphyrinogen III + 2 S-Adenosyl-L-methionine <=> Protoporphyrinogen IX + 2 CO2 + 2 L-Methionine + 2 5'-Deoxyadenosine (R06895, EC 1.3.98.3). Catalysed by oxygen-independent coproporphyrinogen III oxidase: hemN (RF683_05410).
9) Protoporphyrinogen IX <=> Protoporphyrin. Reaction R03222 or R09489 or R12605.
10) Protoporphyrin <=> Heme. Protoporphyrin + Fe2+ <=> Heme + 2 H+ (R00310, EC 4.98.1.1). Catalysed by protoporphyrin/coproporphyrin ferrochelatase: hemH (RF683_09695).

[Gluconeogenesis, oxaloacetate => fructose-6P (module M00003, complete in this genome)]
1) Oxaloacetate <=> Phosphoenolpyruvate. ATP + Oxaloacetate <=> ADP + Phosphoenolpyruvate + CO2 (R00341, EC 4.1.1.49). Catalysed by phosphoenolpyruvate carboxykinase (ATP): pckA (RF683_00660).
2) Phosphoenolpyruvate <=> 2-Phospho-D-glycerate. 2-Phospho-D-glycerate <=> Phosphoenolpyruvate + H2O (R00658, EC 4.2.1.11). Catalysed by enolase 1/2/3: eno (RF683_08060).
3) 2-Phospho-D-glycerate <=> 3-Phospho-D-glycerate (R01518, EC 5.4.2.12). Catalysed by 2,3-bisphosphoglycerate-independent phosphoglycerate mutase: gpmI (RF683_01870).
4) 3-Phospho-D-glycerate <=> 3-Phospho-D-glyceroyl phosphate. ATP + 3-Phospho-D-glycerate <=> ADP + 3-Phospho-D-glyceroyl phosphate (R01512, EC 2.7.2.3). Catalysed by phosphoglycerate kinase: RF683_10165.
5) 3-Phospho-D-glyceroyl phosphate <=> D-Glyceraldehyde 3-phosphate. D-Glyceraldehyde 3-phosphate + Orthophosphate + NAD+ <=> 3-Phospho-D-glyceroyl phosphate + NADH + H+ (R01061, EC 1.2.1.12). Catalysed by glyceraldehyde 3-phosphate dehydrogenase (phosphorylating): gap (RF683_02620).
6) D-Glyceraldehyde 3-phosphate <=> Glycerone phosphate (R01015, EC 5.3.1.1). Catalysed by triosephosphate isomerase (TIM): tpiA (RF683_07030).
7) Glycerone phosphate + D-Glyceraldehyde 3-phosphate <=> D-Fructose 1,6-bisphosphate. D-Fructose 1,6-bisphosphate <=> Glycerone phosphate + D-Glyceraldehyde 3-phosphate (R01068, EC 4.1.2.13). Catalysed by fructose-bisphosphate aldolase, class II: fbaA (RF683_08520).
8) D-Fructose 1,6-bisphosphate <=> D-Fructose 6-phosphate. D-Fructose 1,6-bisphosphate + H2O <=> D-Fructose 6-phosphate + Orthophosphate (R00762, EC 3.1.3.11). Catalysed by fructose-1,6-bisphosphatase I: fbp (RF683_01535).

[De novo purine biosynthesis, PRPP + glutamine => IMP (module M00048, complete in this genome)]
1) 5-Phospho-alpha-D-ribose 1-diphosphate + L-Glutamine <=> 5-Phosphoribosylamine. Reaction R01072.
2) 5-Phosphoribosylamine <=> 5'-Phosphoribosylglycinamide. ATP + 5-Phosphoribosylamine + Glycine <=> ADP + Orthophosphate + 5'-Phosphoribosylglycinamide (R04144, EC 6.3.4.13). Catalysed by phosphoribosylamine---glycine ligase: purD (RF683_00145).
3) 5'-Phosphoribosylglycinamide <=> 5'-Phosphoribosyl-N-formylglycinamide. Reaction R04325 or R06974.
4) 5'-Phosphoribosyl-N-formylglycinamide <=> 2-(Formamido)-N1-(5'-phosphoribosyl)acetamidine. ATP + 5'-Phosphoribosyl-N-formylglycinamide + L-Glutamine + H2O <=> ADP + Orthophosphate + 2-(Formamido)-N1-(5'-phosphoribosyl)acetamidine + L-Glutamate (R04463, EC 6.3.5.3). Catalysed by phosphoribosylformylglycinamidine synthase: purL (RF683_03315).
5) 2-(Formamido)-N1-(5'-phosphoribosyl)acetamidine <=> Aminoimidazole ribotide. Reaction R04208.
6) Aminoimidazole ribotide <=> 5-Carboxyamino-1-(5-phospho-D-ribosyl)imidazole. Reaction R07404.
7) 5-Carboxyamino-1-(5-phospho-D-ribosyl)imidazole <=> 1-(5-Phospho-D-ribosyl)-5-amino-4-imidazolecarboxylate (R07405, EC 5.4.99.18). Catalysed by 5-(carboxyamino)imidazole ribonucleotide mutase: purE (RF683_08325).
8) 1-(5-Phospho-D-ribosyl)-5-amino-4-imidazolecarboxylate <=> 1-(5'-Phosphoribosyl)-5-amino-4-(N-succinocarboxamide)-imidazole. Reaction R04591.
9) 1-(5'-Phosphoribosyl)-5-amino-4-(N-succinocarboxamide)-imidazole <=> 1-(5'-Phosphoribosyl)-5-amino-4-imidazolecarboxamide. 1-(5'-Phosphoribosyl)-5-amino-4-(N-succinocarboxamide)-imidazole <=> Fumarate + 1-(5'-Phosphoribosyl)-5-amino-4-imidazolecarboxamide (R04559, EC 4.3.2.2). Catalysed by adenylosuccinate lyase: purB (RF683_07275).
10) 1-(5'-Phosphoribosyl)-5-amino-4-imidazolecarboxamide <=> 1-(5'-Phosphoribosyl)-5-formamido-4-imidazolecarboxamide. 10-Formyltetrahydrofolate + 1-(5'-Phosphoribosyl)-5-amino-4-imidazolecarboxamide <=> Tetrahydrofolate + 1-(5'-Phosphoribosyl)-5-formamido-4-imidazolecarboxamide (R04560, EC 2.1.2.3). Catalysed by phosphoribosylaminoimidazolecarboxamide formyltransferase / IMP cyclohydrolase: purH (RF683_08670).
11) 1-(5'-Phosphoribosyl)-5-formamido-4-imidazolecarboxamide <=> IMP. IMP + H2O <=> 1-(5'-Phosphoribosyl)-5-formamido-4-imidazolecarboxamide (R01127, EC 3.5.4.10). Catalysed by phosphoribosylaminoimidazolecarboxamide formyltransferase / IMP cyclohydrolase: purH.

[Guanine ribonucleotide biosynthesis, IMP => GDP,GTP (module M00050, complete in this genome)]
1) IMP <=> Xanthosine 5'-phosphate. IMP + NAD+ + H2O <=> Xanthosine 5'-phosphate + NADH + H+ (R01130, EC 1.1.1.205). Catalysed by IMP dehydrogenase: guaB (RF683_07265).
2) Xanthosine 5'-phosphate <=> GMP. ATP + Xanthosine 5'-phosphate + Ammonia <=> AMP + Diphosphate + GMP (R01230, EC 6.3.5.2). Catalysed by GMP synthase (glutamine-hydrolysing): guaA (RF683_04400). Alternatively: ATP + Xanthosine 5'-phosphate + L-Glutamine + H2O <=> AMP + Diphosphate + GMP + L-Glutamate (R01231, EC 6.3.5.2). Catalysed by GMP synthase (glutamine-hydrolysing): guaA.
3) GMP <=> GDP. ATP + GMP <=> ADP + GDP (R00332, EC 2.7.4.8). Catalysed by guanylate kinase: gmk (RF683_06660).
4) GDP <=> GTP. ATP + GDP <=> ADP + GTP (R00330, EC 2.7.4.6). Catalysed by nucleoside-diphosphate kinase: RF683_03405.

[Biotin biosynthesis, pimeloyl-ACP/CoA => biotin (module M00123, complete in this genome)]
1) Pimeloyl-[acyl-carrier protein] <=> 8-Amino-7-oxononanoate. Pimeloyl-[acyl-carrier protein] + L-Alanine <=> 8-Amino-7-oxononanoate + Acyl-carrier protein + CO2 (R10124, EC 2.3.1.47). Catalysed by 8-amino-7-oxononanoate synthase: RF683_01200.
2) New starting compound: Pimeloyl-CoA <=> 8-Amino-7-oxononanoate. Pimeloyl-CoA + L-Alanine <=> 8-Amino-7-oxononanoate + CoA + CO2 (R03210, EC 2.3.1.47). Catalysed by 8-amino-7-oxononanoate synthase: RF683_01200.
3) 8-Amino-7-oxononanoate <=> 7,8-Diaminononanoate. S-Adenosyl-L-methionine + 8-Amino-7-oxononanoate <=> S-Adenosyl-4-methylthio-2-oxobutanoate + 7,8-Diaminononanoate (R03231, EC 2.6.1.62). Catalysed by adenosylmethionine---8-amino-7-oxononanoate aminotransferase: bioA (RF683_01215).
4) 7,8-Diaminononanoate <=> Dethiobiotin. ATP + 7,8-Diaminononanoate + CO2 <=> ADP + Orthophosphate + Dethiobiotin (R03182, EC 6.3.3.3). Catalysed by dethiobiotin synthetase: bioD (RF683_01210).
5) Dethiobiotin <=> Biotin. Dethiobiotin + Sulfur donor + 2 S-Adenosyl-L-methionine + 2 e- + 2 H+ <=> Biotin + 2 L-Methionine + 2 5'-Deoxyadenosine (R01078, EC 2.8.1.6). Catalysed by biotin synthase: bioB (RF683_01520).

[Glycine cleavage system (module M00621, complete in this genome)]
1) Glycine + Lipoylprotein <=> [Protein]-S8-aminomethyldihydrolipoyllysine + CO2 (R03425, EC 1.4.4.2). Catalysed by glycine cleavage system P protein (glycine dehydrogenase): gcvP (RF683_08355).
2) [Protein]-S8-aminomethyldihydrolipoyllysine + Tetrahydrofolate <=> Dihydrolipoylprotein + 5,10-Methylenetetrahydrofolate + Ammonia (R04125, EC 2.1.2.10). Catalysed by glycine cleavage system T protein (aminomethyltransferase): gcvT (RF683_06855).
3) Dihydrolipoylprotein <=> Lipoylprotein. Dihydrolipoylprotein + NAD+ <=> Lipoylprotein + NADH + H+ (R03815, EC 1.8.1.4). Catalysed by dihydrolipoyl dehydrogenase: lpdA (RF683_05145), lpdA (RF683_06815).
4) From the substrate of step 2: Glycine + Tetrahydrofolate <=> Ammonia + 5,10-Methylenetetrahydrofolate. Glycine + Tetrahydrofolate + NAD+ <=> 5,10-Methylenetetrahydrofolate + Ammonia + CO2 + NADH + H+ (R01221, EC 1.4.1.27). Catalysed by glycine cleavage system P protein (glycine dehydrogenase): gcvP; dihydrolipoyl dehydrogenase: lpdA; glycine cleavage system T protein (aminomethyltransferase): gcvT; glycine cleavage system H protein: gcvH (RF683_09090).

[Lipoic acid biosynthesis, plants and bacteria, octanoyl-ACP => dihydrolipoyl-E2/H (module M00881, complete in this genome)]
1) Octanoyl-[acp] <=> [Lipoyl-carrier protein E2]-N6-octanoyl-L-lysine. Octanoyl-[acp] + Lipoyl-carrier protein E2 <=> [Lipoyl-carrier protein E2]-N6-octanoyl-L-lysine + Acyl-carrier protein (R12427, EC 2.3.1.181). Catalysed by lipoyl(octanoyl) transferase: lipB (RF683_02390).
2) [Lipoyl-carrier protein E2]-N6-octanoyl-L-lysine <=> Enzyme N6-(dihydrolipoyl)lysine. [Lipoyl-carrier protein E2]-N6-octanoyl-L-lysine + [Fe-S] cluster scaffold protein carrying a [4Fe-4S]2+ cluster + 2 S-Adenosyl-L-methionine + 2 Reduced [2Fe-2S] ferredoxin + 8 H+ <=> Enzyme N6-(dihydrolipoyl)lysine + [Fe-S] cluster scaffold protein + 2 Hydrogen sulfide + 4 Fe2+ + 2 L-Methionine + 2 5'-Deoxyadenosine + 2 Oxidized [2Fe-2S] ferredoxin (R12423, EC 2.8.1.8). Catalysed by lipoyl synthase: lipA (RF683_02625).
3) From the substrate of step 1: Octanoyl-[acp] <=> [Glycine cleavage system H]-N6-octanoyl-L-lysine. Octanoyl-[acp] + Glycine cleavage system H <=> [Glycine cleavage system H]-N6-octanoyl-L-lysine + Acyl-carrier protein (R12428, EC 2.3.1.181). Catalysed by lipoyl(octanoyl) transferase: lipB.
4) [Glycine cleavage system H]-N6-octanoyl-L-lysine <=> Dihydrolipoylprotein. [Glycine cleavage system H]-N6-octanoyl-L-lysine + [Fe-S] cluster scaffold protein carrying a [4Fe-4S]2+ cluster + 2 S-Adenosyl-L-methionine + 2 Reduced [2Fe-2S] ferredoxin + 8 H+ <=> Dihydrolipoylprotein + [Fe-S] cluster scaffold protein + 2 Hydrogen sulfide + 4 Fe2+ + 2 L-Methionine + 2 5'-Deoxyadenosine + 2 Oxidized [2Fe-2S] ferredoxin (R12424, EC 2.8.1.8). Catalysed by lipoyl synthase: lipA.

[Citrate cycle, first carbon oxidation, oxaloacetate => 2-oxoglutarate (module M00010, complete in this genome)]
1) Oxaloacetate + Acetyl-CoA <=> Citrate. Reaction R00351.
2) Citrate <=> Isocitrate. Reaction R01325 then R01900 or R01324.
3) Isocitrate <=> 2-Oxoglutarate. Isocitrate + NADP+ <=> Oxalosuccinate + NADPH + H+ (R01899, EC 1.1.1.42). Catalysed by isocitrate dehydrogenase: RF683_03490. Then: Oxalosuccinate <=> 2-Oxoglutarate + CO2 (R00268, EC 1.1.1.42). Catalysed by isocitrate dehydrogenase: RF683_03490. Alternatively: Isocitrate + NADP+ <=> 2-Oxoglutarate + CO2 + NADPH + H+ (R00267, EC 1.1.1.42). Catalysed by isocitrate dehydrogenase: RF683_03490.

[Pentose phosphate pathway, non-oxidative phase, fructose-6P => ribose-5P (module M00007, complete in this genome)]
1) D-Fructose 6-phosphate + D-Glyceraldehyde 3-phosphate <=> D-Erythrose 4-phosphate + D-Xylulose 5-phosphate. Reaction R01067.
2) D-Erythrose 4-phosphate + D-Fructose 6-phosphate <=> Sedoheptulose 7-phosphate + D-Glyceraldehyde 3-phosphate. Sedoheptulose 7-phosphate + D-Glyceraldehyde 3-phosphate <=> D-Erythrose 4-phosphate + D-Fructose 6-phosphate (R08575, EC 2.2.1.2). Catalysed by transaldolase: fsa (RF683_04115).
3) Sedoheptulose 7-phosphate + D-Glyceraldehyde 3-phosphate <=> D-Ribose 5-phosphate + D-Xylulose 5-phosphate. Reaction R01641.
4) D-Xylulose 5-phosphate <=> D-Ribulose 5-phosphate. D-Ribulose 5-phosphate <=> D-Xylulose 5-phosphate (R01529, EC 5.1.3.1). Catalysed by ribulose-phosphate 3-epimerase: rpe (RF683_01960).
5) D-Ribulose 5-phosphate <=> D-Ribose 5-phosphate. D-Ribose 5-phosphate <=> D-Ribulose 5-phosphate (R01056, EC 5.3.1.6). Catalysed by ribose 5-phosphate isomerase B: rpiB (RF683_00010).

[Adenine ribonucleotide biosynthesis, IMP => ADP,ATP (module M00049, complete in this genome)]
1) IMP <=> N6-(1,2-Dicarboxyethyl)-AMP. Reaction R01135.
2) N6-(1,2-Dicarboxyethyl)-AMP <=> AMP. N6-(1,2-Dicarboxyethyl)-AMP <=> Fumarate + AMP (R01083, EC 4.3.2.2). Catalysed by adenylosuccinate lyase: purB.
3) AMP => ADP. Reaction R00127 or R00333.
4) ADP <=> ATP. ATP + NDP <=> ADP + Nucleoside triphosphate (R00331, EC 2.7.4.6). Catalysed by nucleoside-diphosphate kinase: RF683_03405.

[CMP-KDO biosynthesis, ribulose-5P => CMP-KDO (module M00063, complete in this genome)]
1) D-Ribulose 5-phosphate <=> D-Arabinose 5-phosphate. Reaction R01530.
2) D-Arabinose 5-phosphate <=> 3-Deoxy-D-manno-octulosonate 8-phosphate. 3-Deoxy-D-manno-octulosonate 8-phosphate + Orthophosphate <=> Phosphoenolpyruvate + D-Arabinose 5-phosphate + H2O (R03254, EC 2.5.1.55). Catalysed by 2-dehydro-3-deoxyphosphooctonate aldolase (KDO 8-P synthase): kdsA (RF683_05285).
3) 3-Deoxy-D-manno-octulosonate 8-phosphate <=> 3-Deoxy-D-manno-octulosonate. Reaction R03350.
4) 3-Deoxy-D-manno-octulosonate <=> CMP-3-deoxy-D-manno-octulosonate. CTP + 3-Deoxy-D-manno-octulosonate <=> Diphosphate + CMP-3-deoxy-D-manno-octulosonate (R03351, EC 2.7.7.38). Catalysed by 3-deoxy-manno-octulosonate cytidylyltransferase (CMP-KDO synthetase): kdsB (RF683_04590).

[dTDP-L-Rha biosynthesis, Glc-1P => dTDP-L-Rha (module M00793, complete in this genome)]
1) D-Glucose 1-phosphate <=> dTDP-glucose. Reaction R02328.
2) dTDP-glucose <=> dTDP-4-oxo-6-deoxy-D-glucose. Reaction R06513.
3) dTDP-4-oxo-6-deoxy-D-glucose <=> dTDP-4-dehydro-beta-L-rhamnose (R06514, EC 5.1.3.13). Catalysed by dTDP-4-dehydrorhamnose 3,5-epimerase: rfbC (RF683_00065).
4) dTDP-4-dehydro-beta-L-rhamnose <=> dTDP-L-rhamnose. dTDP-L-rhamnose + NADP+ <=> dTDP-4-dehydro-beta-L-rhamnose + NADPH + H+ (R02777, EC 1.1.1.133). Catalysed by dTDP-4-dehydrorhamnose reductase: rfbD (RF683_00070).

[Glycolysis (Embden-Meyerhof pathway), glucose => pyruvate (module M00001, partly present)]
1) alpha-D-Glucose <=> alpha-D-Glucose 6-phosphate. Reaction R01786 or R02189 or R09085.
2) alpha-D-Glucose 6-phosphate <=> D-Fructose 6-phosphate (R13199, EC 5.3.1.9). Catalysed by glucose-6-phosphate isomerase: pgi (RF683_00280).
3) D-Fructose 6-phosphate <=> D-Fructose 1,6-bisphosphate. ATP + D-Fructose 6-phosphate <=> ADP + D-Fructose 1,6-bisphosphate (R00756, EC 2.7.1.11). Catalysed by 6-phosphofructokinase 1: pfkA (RF683_04545).
4) D-Fructose 1,6-bisphosphate <=> Glycerone phosphate + D-Glyceraldehyde 3-phosphate. Reaction R01068 (fbaA), as in step 7 of module M00003.
5) Glycerone phosphate <=> D-Glyceraldehyde 3-phosphate. Reaction R01015 (tpiA), as in step 6 of module M00003.
6) D-Glyceraldehyde 3-phosphate <=> 3-Phospho-D-glyceroyl phosphate. Reaction R01061 (gap), as in step 5 of module M00003.
7) 3-Phospho-D-glyceroyl phosphate <=> 3-Phospho-D-glycerate. Reaction R01512 (RF683_10165), as in step 4 of module M00003.
8) 3-Phospho-D-glycerate <=> 2-Phospho-D-glycerate. Reaction R01518 (gpmI), as in step 3 of module M00003.
9) 2-Phospho-D-glycerate <=> Phosphoenolpyruvate. Reaction R00658 (eno), as in step 2 of module M00003.
10) Phosphoenolpyruvate <=> Pyruvate. ATP + Pyruvate <=> ADP + Phosphoenolpyruvate (R00200, EC 2.7.1.40). Catalysed by pyruvate kinase: pyk (RF683_00365).

[Lysine biosynthesis, DAP aminotransferase pathway, aspartate => lysine (module M00527, partly present)]
1) L-Aspartate <=> 4-Phospho-L-aspartate. Reaction R00480.
2) 4-Phospho-L-aspartate <=> L-Aspartate 4-semialdehyde. Reaction R02291.
3) L-Aspartate 4-semialdehyde <=> (2S,4S)-4-Hydroxy-2,3,4,5-tetrahydrodipicolinate. L-Aspartate 4-semialdehyde + Pyruvate <=> (2S,4S)-4-Hydroxy-2,3,4,5-tetrahydrodipicolinate + H2O (R10147, EC 4.3.3.7). Catalysed by 4-hydroxy-tetrahydrodipicolinate synthase: dapA (RF683_06580).
4) (2S,4S)-4-Hydroxy-2,3,4,5-tetrahydrodipicolinate <=> 2,3,4,5-Tetrahydrodipicolinate. 2,3,4,5-Tetrahydrodipicolinate + NAD+ + H2O <=> (2S,4S)-4-Hydroxy-2,3,4,5-tetrahydrodipicolinate + NADH + H+ (R04198, EC 1.17.1.8). Catalysed by 4-hydroxy-tetrahydrodipicolinate reductase: dapB (RF683_02700). Alternatively: 2,3,4,5-Tetrahydrodipicolinate + NADP+ + H2O <=> (2S,4S)-4-Hydroxy-2,3,4,5-tetrahydrodipicolinate + NADPH + H+ (R04199, EC 1.17.1.8). Catalysed by 4-hydroxy-tetrahydrodipicolinate reductase: dapB.
5) 2,3,4,5-Tetrahydrodipicolinate <=> LL-2,6-Diaminoheptanedioate. Reaction R07613.
6) LL-2,6-Diaminoheptanedioate <=> meso-2,6-Diaminoheptanedioate (R02735, EC 5.1.1.7). Catalysed by diaminopimelate epimerase: dapF (RF683_02965).
7) meso-2,6-Diaminoheptanedioate <=> L-Lysine. meso-2,6-Diaminoheptanedioate <=> L-Lysine + CO2 (R00451, EC 4.1.1.20). Catalysed by diaminopimelate decarboxylase: lysA (RF683_05765).
